One subsystem of EMBL GEMs Prevotella brevis ATCC 19188, a genome-scale metabolic model of Prevotella brevis ATCC 19188: 3 reactions and 2 genes.
The model file names no subsystems; reactions are grouped by the subsystem or pathway that their identifiers have in BiGG, VMH, KEGG or MetaCyc, so a group may be only a fragment of its pathway.

1. Acyl-CoA dehydrogenase (butanoyl-CoA), EC 1.3.99.2
   Crotonoyl-CoA + H+ + NADH => Butanoyl-CoA + NAD+  (cytosol)
   Genes: WP_027449597.1

2. Acyl-CoA dehydrogenase (hexanoyl-CoA), EC 1.3.1.44
   H+ + Trans-Hex-2-enoyl-CoA + NADH => Hexanoyl-CoA (n-C6:0CoA) + NAD+  (cytosol)
   Genes: WP_027449597.1

3. Fatty acid  CoA ligase  tetradecanoate
   ATP + CoA + Tetradecanoate (n-C14:0) => AMP + Diphosphate + Tetradecanoyl-CoA (n-C14:0CoA)  (cytosol)
   Genes: WP_044109327.1

Genes: WP_027449597.1, WP_044109327.1

Subsystem: Fatty Acid Degradation